Lactobacillus salivarius strain KLW009 (Tjmoutinho/Lactobacillus): Histidine metabolism
Organism: Ligilactobacillus salivarius
4 reactions and 4 genes.
The model file names no subsystems; reactions are grouped by the subsystem or pathway that their identifiers have in BiGG, VMH, KEGG or MetaCyc, so a group may be only a fragment of its pathway.

reaction | equation | compartment | EC | gene rule | PMID
rxn00376_c: N-Formyl-L-aspartate amidohydrolase | H2O + N-Formyl-L-aspartate <-> L-Aspartate + Formate | cytosol | 3.5.1.15, 3.5.1.8 | 1624__SBML_DOTcSBML_DOT__peg_._1822 | -
rxn01639_c: N-Formimino-L-glutamate formiminohydrolase | L-Glutamate + Formamide -> H2O + N-Formimino-L-glutamate | cytosol | 3.5.3.8 | 1624__SBML_DOTcSBML_DOT__peg_._659 | -
rxn01641_c: 5-Formiminotetrahydrofolate:L-glutamate N-formiminotransferase | L-Glutamate + 5-Formiminotetrahydrofolate <-> Tetrahydrofolate + N-Formimino-L-glutamate | cytosol | 2.1.2.5 | 1624__SBML_DOTcSBML_DOT__peg_._537 | -
rxn02473_c: D-erythro-1-(Imidazol-4-yl)glycerol 3-phosphate hydro-lyase | D-erythro-imidazol-glycerol-phosphate -> H2O + imidazole acetol-phosphate | cytosol | 4.2.1.19 | 1624__SBML_DOTcSBML_DOT__peg_._20 | -

Genes: 1624__SBML_DOTcSBML_DOT__peg_._1822, 1624__SBML_DOTcSBML_DOT__peg_._659, 1624__SBML_DOTcSBML_DOT__peg_._20, 1624__SBML_DOTcSBML_DOT__peg_._537